ModelinRefCondition_fadh2_c (bgoli/cbmpy-dev): Nitrogen metabolism
Organism: an organism or community that the file does not name
5 reactions.
The model file names no subsystems; reactions are grouped by the subsystem or pathway that their identifiers have in BiGG, VMH, KEGG or MetaCyc, so a group may be only a fragment of its pathway.

1. ferredoxin-nitrate reductase (NAR_syn), EC 1.7.7.2
   2 H+ + 2 Reduced ferredoxin + Nitrate => H2O + 2 Oxidized ferredoxin + Nitric acid  (cytosol)

2. Ferredoxin-Nitrite Reductase (NOR_syn), EC 1.7.7.1
   8 H+ + 6 Reduced ferredoxin + Nitric acid => 2 H2O + Ammonium + 6 Oxidized ferredoxin  (cytosol)

3. Cyanate aminohydrolase (CYNTAH), EC 4.2.1.104
   3 H+ + Bicarbonate + Cyanate => 2 CO2 + Ammonium  (cytosol)

4. L-glutamate_ferredoxin oxidoreductase (GLMS_syn), EC 1.4.7.1
   2 H+ + 2-Oxoglutarate + L-Glutamine + 2 Reduced ferredoxin => 2 L-Glutamate + 2 Oxidized ferredoxin  (cytosol)

5. glycine cleavage system, cytosol (GLYCL_2), EC 1.4.4.2, 1.8.1.4, 2.1.2.10
   NADH + CO2 + Ammonium + 5,10-Methylenetetrahydrofolate => NAD+ + 5,6,7,8-Tetrahydrofolate + Glycine  (cytosol)